A KEGG organism pathway
Organism: Serratia sp. FS14 (Prokaryotes > Bacteria > Enterobacteria > Serratia)
The steps and any description are KEGG's general ones. This genome's genes are matched to them by orthology.

Reaction sequence 1:
1. beta-D-Glucose 6-phosphate => D-Glucono-1,5-lactone 6-phosphate. beta-D-Glucose 6-phosphate + NADP+ <=> D-Glucono-1,5-lactone 6-phosphate + NADPH + H+ (R02736, EC 1.1.1.363, 1.1.1.49). Catalysed by glucose-6-phosphate 1-dehydrogenase: L085_14915. Alternatively: beta-D-Glucose 6-phosphate + NAD+ <=> D-Glucono-1,5-lactone 6-phosphate + NADH + H+ (R10907, EC 1.1.1.363, 1.1.1.388). Catalysed by glucose-6-phosphate 1-dehydrogenase: L085_14915; NAD+ dependent glucose-6-phosphate dehydrogenase: L085_05040.
2. D-Glucono-1,5-lactone 6-phosphate => 6-Phospho-D-gluconate. D-Glucono-1,5-lactone 6-phosphate + H2O <=> 6-Phospho-D-gluconate (R02035, EC 3.1.1.31). Catalysed by 6-phosphogluconolactonase: L085_06535, L085_11180, L085_22070.
3. 6-Phospho-D-gluconate => D-Ribulose 5-phosphate. 6-Phospho-D-gluconate + NADP+ <=> D-Ribulose 5-phosphate + CO2 + NADPH + H+ (R01528, EC 1.1.1.44). Catalysed by 6-phosphogluconate dehydrogenase: L085_20525. Alternatively: 6-Phospho-D-gluconate + NAD+ <=> D-Ribulose 5-phosphate + CO2 + NADH + H+ (R10221, EC 1.1.1.343). Catalysed by 6-phosphogluconate dehydrogenase: L085_20525.
4. D-Ribulose 5-phosphate <=> D-Xylulose 5-phosphate (R01529, EC 5.1.3.1). Catalysed by ribulose-phosphate 3-epimerase: L085_03040.
5. From the product of step 3: D-Ribulose 5-phosphate <=> D-Ribose 5-phosphate. D-Ribose 5-phosphate <=> D-Ribulose 5-phosphate (R01056, EC 5.3.1.6). Catalysed by ribose 5-phosphate isomerase A: L085_08320; ribose 5-phosphate isomerase B: L085_10685.
6. D-Ribose 5-phosphate + D-Xylulose 5-phosphate <=> Sedoheptulose 7-phosphate + D-Glyceraldehyde 3-phosphate. Sedoheptulose 7-phosphate + D-Glyceraldehyde 3-phosphate <=> D-Ribose 5-phosphate + D-Xylulose 5-phosphate (R01641, EC 2.2.1.1). Catalysed by transketolase: L085_08185, L085_10670, L085_11540, L085_11545.
7. Sedoheptulose 7-phosphate + D-Glyceraldehyde 3-phosphate <=> D-Erythrose 4-phosphate + D-Fructose 6-phosphate (R08575, EC 2.2.1.2). Catalysed by transaldolase: L085_00860.
8. D-Erythrose 4-phosphate + D-Xylulose 5-phosphate <=> D-Fructose 6-phosphate + D-Glyceraldehyde 3-phosphate. D-Fructose 6-phosphate + D-Glyceraldehyde 3-phosphate <=> D-Erythrose 4-phosphate + D-Xylulose 5-phosphate (R01067, EC 2.2.1.1). Catalysed by transketolase: L085_08185, L085_10670, L085_11540, L085_11545.
9. D-Fructose 6-phosphate <=> alpha-D-Glucose 6-phosphate. alpha-D-Glucose 6-phosphate <=> D-Fructose 6-phosphate (R13199, EC 5.3.1.9). Catalysed by glucose-6-phosphate isomerase: pgi (L085_05995).
10. alpha-D-Glucose 6-phosphate <=> beta-D-Glucose 6-phosphate (R02739, EC 5.3.1.9). Catalysed by glucose-6-phosphate isomerase: pgi.

Reaction sequence 2:
1. alpha-D-Glucose => alpha-D-Glucose 6-phosphate. ATP + alpha-D-Glucose <=> ADP + alpha-D-Glucose 6-phosphate (R01786, EC 2.7.1.2). Catalysed by glucokinase: glk (L085_11045).
2. alpha-D-Glucose 6-phosphate <=> D-Fructose 6-phosphate. Reaction R13199 (pgi), as in step 9 of reaction sequence 1.
3. D-Fructose 6-phosphate => D-Fructose 1,6-bisphosphate. ATP + D-Fructose 6-phosphate <=> ADP + D-Fructose 1,6-bisphosphate (R00756, EC 2.7.1.11). Catalysed by 6-phosphofructokinase 1: L085_03970.
4. D-Fructose 1,6-bisphosphate <=> Glycerone phosphate + D-Glyceraldehyde 3-phosphate (R01068, EC 4.1.2.13). Catalysed by fructose-bisphosphate aldolase, class II: L085_08265; fructose-bisphosphate aldolase, class I: L085_10235.
5. Glycerone phosphate <=> D-Glyceraldehyde 3-phosphate. D-Glyceraldehyde 3-phosphate <=> Glycerone phosphate (R01015, EC 5.3.1.1). Catalysed by triosephosphate isomerase (TIM): tpiA (L085_03960).
6. D-Glyceraldehyde 3-phosphate <=> 3-Phospho-D-glyceroyl phosphate. D-Glyceraldehyde 3-phosphate + Orthophosphate + NAD+ <=> 3-Phospho-D-glyceroyl phosphate + NADH + H+ (R01061, EC 1.2.1.12). Catalysed by glyceraldehyde 3-phosphate dehydrogenase (phosphorylating): L085_12755, gapA (L085_15105).
7. 3-Phospho-D-glyceroyl phosphate <=> 3-Phospho-D-glycerate. ATP + 3-Phospho-D-glycerate <=> ADP + 3-Phospho-D-glyceroyl phosphate (R01512, EC 2.7.2.3). Catalysed by phosphoglycerate kinase: pgk (L085_08260).
8. 3-Phospho-D-glycerate <=> 2-Phospho-D-glycerate. 2-Phospho-D-glycerate <=> 3-Phospho-D-glycerate (R01518, EC 5.4.2.11, 5.4.2.12). Catalysed by 2,3-bisphosphoglycerate-dependent phosphoglycerate mutase: L085_22170; 2,3-bisphosphoglycerate-independent phosphoglycerate mutase: L085_04035; 2,3-bisphosphoglycerate-dependent phosphoglycerate mutase: L085_00910.
9. 2-Phospho-D-glycerate <=> Phosphoenolpyruvate. 2-Phospho-D-glycerate <=> Phosphoenolpyruvate + H2O (R00658, EC 4.2.1.11). Catalysed by enolase 1/2/3: eno (L085_00350), L085_16555.
10. Phosphoenolpyruvate => Pyruvate. ATP + Pyruvate <=> ADP + Phosphoenolpyruvate (R00200, EC 2.7.1.40). Catalysed by pyruvate kinase: L085_14905, L085_17680.

Reaction sequence 3:
1. Acetyl-CoA + Oxaloacetate <=> Citrate. Citrate + CoA <=> Acetyl-CoA + H2O + Oxaloacetate (R00351, EC 2.3.3.1, 2.3.3.5). Catalysed by citrate synthase: gltA (L085_22315); 2-methylcitrate synthase: L085_21245.
2. Citrate => Isocitrate. Citrate <=> cis-Aconitate + H2O (R01325, EC 4.2.1.3). Catalysed by aconitate hydratase: L085_15475; aconitate hydratase 2 / 2-methylisocitrate dehydratase: L085_07940. Then: Isocitrate <=> cis-Aconitate + H2O (R01900, EC 4.2.1.3). Catalysed by aconitate hydratase: L085_15475; aconitate hydratase 2 / 2-methylisocitrate dehydratase: L085_07940. Alternatively: Citrate <=> Isocitrate (R01324, EC 4.2.1.3). Catalysed by aconitate hydratase: L085_15475; aconitate hydratase 2 / 2-methylisocitrate dehydratase: L085_07940.
3. Isocitrate => 2-Oxoglutarate. Isocitrate + NADP+ <=> Oxalosuccinate + NADPH + H+ (R01899, EC 1.1.1.42). Catalysed by isocitrate dehydrogenase: L085_18485. Then: Oxalosuccinate <=> 2-Oxoglutarate + CO2 (R00268, EC 1.1.1.42). Catalysed by isocitrate dehydrogenase: L085_18485. Alternatively: Isocitrate + NADP+ <=> 2-Oxoglutarate + CO2 + NADPH + H+ (R00267, EC 1.1.1.42). Catalysed by isocitrate dehydrogenase: L085_18485.
4. 2-Oxoglutarate + Enzyme N6-(lipoyl)lysine => [Dihydrolipoyllysine-residue succinyltransferase] S-succinyldihydrolipoyllysine. 2-Oxoglutarate + Thiamin diphosphate <=> 3-Carboxy-1-hydroxypropyl-ThPP + CO2 (R00621, EC 1.2.4.2). Catalysed by 2-oxoglutarate dehydrogenase E1 component: sucA (L085_22290). Then: 3-Carboxy-1-hydroxypropyl-ThPP + Enzyme N6-(lipoyl)lysine <=> [Dihydrolipoyllysine-residue succinyltransferase] S-succinyldihydrolipoyllysine + Thiamin diphosphate (R03316, EC 1.2.4.2). Catalysed by 2-oxoglutarate dehydrogenase E1 component: sucA. Alternatively: 2-Oxoglutarate + Enzyme N6-(lipoyl)lysine <=> [Dihydrolipoyllysine-residue succinyltransferase] S-succinyldihydrolipoyllysine + CO2 (R01700, EC 1.2.4.2). Catalysed by 2-oxoglutarate dehydrogenase E1 component: sucA.
5. [Dihydrolipoyllysine-residue succinyltransferase] S-succinyldihydrolipoyllysine => Succinyl-CoA + Enzyme N6-(dihydrolipoyl)lysine. Succinyl-CoA + Enzyme N6-(dihydrolipoyl)lysine <=> CoA + [Dihydrolipoyllysine-residue succinyltransferase] S-succinyldihydrolipoyllysine (R02570, EC 2.3.1.61). Catalysed by 2-oxoglutarate dehydrogenase E2 component (dihydrolipoamide succinyltransferase): L085_22285.
6. Enzyme N6-(dihydrolipoyl)lysine => Enzyme N6-(lipoyl)lysine. Enzyme N6-(dihydrolipoyl)lysine + NAD+ <=> Enzyme N6-(lipoyl)lysine + NADH + H+ (R07618, EC 1.8.1.4). Catalysed by dihydrolipoyl dehydrogenase: L085_03805, L085_07935.
7. Succinyl-CoA <=> Succinate. ATP + Succinate + CoA <=> ADP + Orthophosphate + Succinyl-CoA (R00405, EC 6.2.1.5). Catalysed by succinyl-CoA synthetase alpha subunit: L085_22275; succinyl-CoA synthetase beta subunit: sucC (L085_22280).
8. Succinate <=> Fumarate. Quinone + Succinate <=> Hydroquinone + Fumarate (R02164, EC 1.3.5.1). Catalysed by succinate dehydrogenase flavoprotein subunit: sdhA (L085_22300); succinate dehydrogenase iron-sulfur subunit: sdhB (L085_22295); succinate dehydrogenase cytochrome b subunit: sdhC (L085_22310); succinate dehydrogenase membrane anchor subunit: sdhD (L085_22305); succinate dehydrogenase flavoprotein subunit: L085_02285; succinate dehydrogenase iron-sulfur subunit: L085_02290; succinate dehydrogenase subunit C: L085_02295; succinate dehydrogenase subunit D: L085_02300.
9. Fumarate <=> (S)-Malate. (S)-Malate <=> Fumarate + H2O (R01082, EC 4.2.1.2). Catalysed by fumarate hydratase, class I: L085_07880; fumarate hydratase, class II: fumC (L085_17300).
10. (S)-Malate => Oxaloacetate. (S)-Malate + NAD+ <=> Oxaloacetate + NADH + H+ (R00342, EC 1.1.1.37). Catalysed by malate dehydrogenase: L085_02030, L085_06315. Alternatively: (S)-Malate + Quinone <=> Oxaloacetate + Hydroquinone (R00361, EC 1.1.5.4). Catalysed by malate dehydrogenase (quinone): L085_20935.

Reaction sequence 4 (genes listed for only part of it):
1. Oxaloacetate + Propanoyl-CoA <=> 2-Methylcitrate. 2-Methylcitrate + CoA <=> Propanoyl-CoA + Oxaloacetate + H2O (R00931, EC 2.3.3.5). Catalysed by 2-methylcitrate synthase: L085_21245.
2. 2-Methylcitrate => 2-Methyl-trans-aconitate. Reaction R11263. No gene is listed for this step.
3. 2-Methyl-trans-aconitate => (Z)-But-2-ene-1,2,3-tricarboxylate. Reaction R11264. No gene is listed for this step.
- Alternative to steps 2-3: 2-Methylcitrate => (Z)-But-2-ene-1,2,3-tricarboxylate. 2-Methylcitrate <=> (Z)-But-2-ene-1,2,3-tricarboxylate + H2O (R04424, EC 4.2.1.79). Catalysed by 2-methylcitrate dehydratase: prpD (L085_21240).
4. (Z)-But-2-ene-1,2,3-tricarboxylate <=> (2S,3R)-3-Hydroxybutane-1,2,3-tricarboxylate. (2S,3R)-3-Hydroxybutane-1,2,3-tricarboxylate <=> (Z)-But-2-ene-1,2,3-tricarboxylate + H2O (R04425, EC 4.2.1.99). Catalysed by aconitate hydratase 2 / 2-methylisocitrate dehydratase: L085_07940; aconitate hydratase A / 2-methylisocitrate dehydratase: L085_15475.
5. (2S,3R)-3-Hydroxybutane-1,2,3-tricarboxylate <=> Succinate. (2S,3R)-3-Hydroxybutane-1,2,3-tricarboxylate <=> Pyruvate + Succinate (R00409, EC 4.1.3.30). Catalysed by isocitrate/methylisocitrate lyase: L085_05895; methylisocitrate lyase: prpB (L085_21250).
6. Succinate <=> Fumarate. Reaction R02164 (sdhA, sdhB, sdhC, sdhD, L085_02285, L085_02290, L085_02295, L085_02300), as in step 8 of reaction sequence 3.
7. Fumarate <=> (S)-Malate. Reaction R01082 (L085_07880, fumC), as in step 9 of reaction sequence 3.
8. (S)-Malate => Oxaloacetate. Reaction R00342 (L085_02030, L085_06315), as in step 10 of reaction sequence 3. Alternatively: Reaction R00361 (L085_20935), as in step 10 of reaction sequence 3.

Reaction sequence 5:
1. Acetyl-CoA + Oxaloacetate <=> Citrate. Reaction R00351 (gltA, L085_21245), as in step 1 of reaction sequence 3.
2. Citrate => cis-Aconitate. Reaction R01325 (L085_15475, L085_07940), as in step 2 of reaction sequence 3.
3. cis-Aconitate => Isocitrate. Reaction R01900 (L085_15475, L085_07940), as in step 2 of reaction sequence 3.
4. Isocitrate => Glyoxylate. Isocitrate <=> Succinate + Glyoxylate (R00479, EC 4.1.3.1). Catalysed by isocitrate/methylisocitrate lyase: L085_05895.
5. Acetyl-CoA + Glyoxylate <=> (S)-Malate. (S)-Malate + CoA <=> Acetyl-CoA + H2O + Glyoxylate (R00472, EC 2.3.3.9). Catalysed by malate synthase: L085_05890.
6. (S)-Malate <=> Oxaloacetate. Reaction R00342 (L085_02030, L085_06315), as in step 10 of reaction sequence 3.

Reaction sequence 6:
1. beta-D-Glucose 6-phosphate => D-Glucono-1,5-lactone 6-phosphate. Reaction R02736 (L085_14915), as in step 1 of reaction sequence 1.
2. D-Glucono-1,5-lactone 6-phosphate => 6-Phospho-D-gluconate. Reaction R02035 (L085_06535, L085_11180, L085_22070), as in step 2 of reaction sequence 1.
3. 6-Phospho-D-gluconate => 2-Dehydro-3-deoxy-6-phospho-D-gluconate. 6-Phospho-D-gluconate <=> 2-Dehydro-3-deoxy-6-phospho-D-gluconate + H2O (R02036, EC 4.2.1.12). Catalysed by phosphogluconate dehydratase: L085_05910.
4. 2-Dehydro-3-deoxy-6-phospho-D-gluconate <=> D-Glyceraldehyde 3-phosphate + Pyruvate (R05605, EC 4.1.2.14). Catalysed by 2-dehydro-3-deoxyphosphogluconate aldolase / (4S)-4-hydroxy-2-oxoglutarate aldolase: L085_05905, L085_14920.

Reaction sequence 7:
1. Glycine + Lipoylprotein <=> [Protein]-S8-aminomethyldihydrolipoyllysine + CO2 (R03425, EC 1.4.4.2). Catalysed by glycine cleavage system P protein (glycine dehydrogenase): L085_08370.
2. [Protein]-S8-aminomethyldihydrolipoyllysine + Tetrahydrofolate <=> Dihydrolipoylprotein + 5,10-Methylenetetrahydrofolate + Ammonia (R04125, EC 2.1.2.10). Catalysed by glycine cleavage system T protein (aminomethyltransferase): gcvT (L085_08360).
3. Dihydrolipoylprotein => Lipoylprotein. Dihydrolipoylprotein + NAD+ <=> Lipoylprotein + NADH + H+ (R03815, EC 1.8.1.4). Catalysed by dihydrolipoyl dehydrogenase: L085_03805, L085_07935.
4. From the substrate of step 2: Glycine + Tetrahydrofolate => Ammonia + 5,10-Methylenetetrahydrofolate. Glycine + Tetrahydrofolate + NAD+ <=> 5,10-Methylenetetrahydrofolate + Ammonia + CO2 + NADH + H+ (R01221, EC 1.4.1.27). Catalysed by glycine cleavage system P protein (glycine dehydrogenase): L085_08370; dihydrolipoyl dehydrogenase: L085_03805, L085_07935; glycine cleavage system T protein (aminomethyltransferase): gcvT; glycine cleavage system H protein: L085_08365.

Reaction sequence 8:
1. 3-Phospho-D-glycerate => 3-Phosphonooxypyruvate. 3-Phospho-D-glycerate + NAD+ <=> 3-Phosphonooxypyruvate + NADH + H+ (R01513, EC 1.1.1.95). Catalysed by D-3-phosphoglycerate dehydrogenase / 2-oxoglutarate reductase: L085_08325.
2. 3-Phosphonooxypyruvate => O-Phospho-L-serine. O-Phospho-L-serine + 2-Oxoglutarate <=> 3-Phosphonooxypyruvate + L-Glutamate (R04173, EC 2.6.1.52). Catalysed by phosphoserine aminotransferase: L085_20035.
3. O-Phospho-L-serine => L-Serine. O-Phospho-L-serine + H2O <=> L-Serine + Orthophosphate (R00582, EC 3.1.3.3). Catalysed by phosphoserine phosphatase: serB (L085_00975).

Reaction sequence 9:
1. Pyruvate + Thiamin diphosphate => 2-(alpha-Hydroxyethyl)thiamine diphosphate. Pyruvate + Thiamin diphosphate <=> 2-(alpha-Hydroxyethyl)thiamine diphosphate + CO2 (R00014, EC 1.2.4.1). Catalysed by pyruvate dehydrogenase E1 component: aceE (L085_07925), L085_13645.
2. 2-(alpha-Hydroxyethyl)thiamine diphosphate + Enzyme N6-(lipoyl)lysine <=> [Dihydrolipoyllysine-residue acetyltransferase] S-acetyldihydrolipoyllysine + Thiamin diphosphate (R03270, EC 1.2.4.1). Catalysed by pyruvate dehydrogenase E1 component: aceE, L085_13645.
3. [Dihydrolipoyllysine-residue acetyltransferase] S-acetyldihydrolipoyllysine => Acetyl-CoA + Enzyme N6-(dihydrolipoyl)lysine. Acetyl-CoA + Enzyme N6-(dihydrolipoyl)lysine <=> CoA + [Dihydrolipoyllysine-residue acetyltransferase] S-acetyldihydrolipoyllysine (R02569, EC 2.3.1.12). Catalysed by pyruvate dehydrogenase E2 component (dihydrolipoyllysine-residue acetyltransferase): aceF (L085_07930).
- Alternative to steps 1-3: Pyruvate => Acetyl-CoA. Pyruvate + CoA + NAD+ <=> Acetyl-CoA + CO2 + NADH + H+ (R00209, EC 1.2.1.104). Catalysed by pyruvate dehydrogenase E1 component: aceE, L085_13645; dihydrolipoyl dehydrogenase: L085_03805, L085_07935; pyruvate dehydrogenase E2 component (dihydrolipoyllysine-residue acetyltransferase): aceF. Alternatively: 2 Reduced ferredoxin + Acetyl-CoA + CO2 + 2 H+ <=> 2 Oxidized ferredoxin + Pyruvate + CoA (R01196, EC 1.2.7.1). Catalysed by pyruvate-ferredoxin/flavodoxin oxidoreductase: L085_15735. Alternatively: Pyruvate + CoA + Oxidized flavodoxin <=> Acetyl-CoA + CO2 + Reduced flavodoxin (R10866, EC 1.2.8.1). Catalysed by pyruvate-ferredoxin/flavodoxin oxidoreductase: L085_15735.
4. Enzyme N6-(dihydrolipoyl)lysine => Enzyme N6-(lipoyl)lysine. Reaction R07618 (L085_03805, L085_07935), as in step 6 of reaction sequence 3.

Reaction sequence 10:
1. L-Serine => O-Acetyl-L-serine. L-Serine + Acetyl-CoA <=> O-Acetyl-L-serine + CoA (R00586, EC 2.3.1.30). Catalysed by serine O-acetyltransferase: cysE (L085_04010), L085_18655.
2. O-Acetyl-L-serine + Hydrogen sulfide => L-Cysteine. O-Acetyl-L-serine + Hydrogen sulfide <=> L-Cysteine + Acetate (R00897, EC 2.5.1.47). Catalysed by cysteine synthase: L085_10895, L085_23310.

Reaction sequence 11:
1. Acetyl-CoA <=> Acetyl phosphate. Acetyl-CoA + Orthophosphate <=> CoA + Acetyl phosphate (R00230, EC 2.3.1.8). Catalysed by phosphate acetyltransferase: L085_11550.
2. Acetyl phosphate <=> Acetate. ATP + Acetate <=> ADP + Acetyl phosphate (R00315, EC 2.7.2.1). Catalysed by acetate kinase: L085_11555.

Reaction sequence 12 (genes listed for only part of it):
1. CO2 + D-Ribulose 1,5-bisphosphate => 3-Phospho-D-glycerate. Reaction R00024. No gene is listed for this step.
2. 3-Phospho-D-glycerate <=> 3-Phospho-D-glyceroyl phosphate. Reaction R01512 (pgk), as in step 7 of reaction sequence 2.
3. 3-Phospho-D-glyceroyl phosphate <=> D-Glyceraldehyde 3-phosphate. Reaction R01061 (L085_12755, gapA), as in step 6 of reaction sequence 2.
4. D-Glyceraldehyde 3-phosphate <=> Glycerone phosphate. Reaction R01015 (tpiA), as in step 5 of reaction sequence 2.
5. D-Glyceraldehyde 3-phosphate + Glycerone phosphate <=> D-Fructose 1,6-bisphosphate. Reaction R01068 (L085_08265, L085_10235), as in step 4 of reaction sequence 2.
6. D-Fructose 1,6-bisphosphate => D-Fructose 6-phosphate. D-Fructose 1,6-bisphosphate + H2O <=> D-Fructose 6-phosphate + Orthophosphate (R00762, EC 3.1.3.11). Catalysed by fructose-1,6-bisphosphatase II: glpX (L085_03925); fructose-1,6-bisphosphatase I: L085_02055.
7. D-Fructose 6-phosphate + D-Glyceraldehyde 3-phosphate <=> D-Erythrose 4-phosphate + D-Xylulose 5-phosphate. Reaction R01067 (L085_08185, L085_10670, L085_11540, L085_11545), as in step 8 of reaction sequence 1.
8. D-Erythrose 4-phosphate + Glycerone phosphate => Sedoheptulose 1,7-bisphosphate. Sedoheptulose 1,7-bisphosphate <=> Glycerone phosphate + D-Erythrose 4-phosphate (R01829, EC 4.1.2.13). Catalysed by fructose-bisphosphate aldolase, class II: L085_08265; fructose-bisphosphate aldolase, class I: L085_10235.
9. From the product of step 7: D-Erythrose 4-phosphate + D-Fructose 6-phosphate <=> Sedoheptulose 7-phosphate + D-Glyceraldehyde 3-phosphate. Reaction R08575 (L085_00860), as in step 7 of reaction sequence 1.
10. From the product of step 8: Sedoheptulose 1,7-bisphosphate => Sedoheptulose 7-phosphate. Reaction R01845. No gene is listed for this step.
11. Sedoheptulose 7-phosphate + D-Glyceraldehyde 3-phosphate <=> D-Ribose 5-phosphate + D-Xylulose 5-phosphate. Reaction R01641 (L085_08185, L085_10670, L085_11540, L085_11545), as in step 6 of reaction sequence 1.
12. D-Ribose 5-phosphate <=> D-Ribulose 5-phosphate. Reaction R01056 (L085_08320, L085_10685), as in step 5 of reaction sequence 1.
13. From the product of step 11: D-Xylulose 5-phosphate <=> D-Ribulose 5-phosphate. Reaction R01529 (L085_03040), as in step 4 of reaction sequence 1.
14. D-Ribulose 5-phosphate => D-Ribulose 1,5-bisphosphate. ATP + D-Ribulose 5-phosphate <=> ADP + D-Ribulose 1,5-bisphosphate (R01523, EC 2.7.1.19). Catalysed by phosphoribulokinase: L085_02915.

Reaction sequence 13 (genes listed for only part of it):
1. Acetyl-CoA <=> Pyruvate. Reaction R01196 (L085_15735), as in the alternative to steps 1-3 of reaction sequence 9. Alternatively: Reaction R10866 (L085_15735), as in the alternative to steps 1-3 of reaction sequence 9.
2. Pyruvate => Phosphoenolpyruvate. ATP + Pyruvate + H2O <=> AMP + Phosphoenolpyruvate + Orthophosphate (R00199, EC 2.7.9.2). Catalysed by pyruvate, water dikinase: L085_17750.
3. Phosphoenolpyruvate => Oxaloacetate. Orthophosphate + Oxaloacetate <=> H2O + Phosphoenolpyruvate + CO2 (R00345, EC 4.1.1.31). Catalysed by phosphoenolpyruvate carboxylase: L085_03845.
4. Oxaloacetate <=> (S)-Malate. Reaction R00342 (L085_02030, L085_06315), as in step 10 of reaction sequence 3.
5. (S)-Malate <=> Fumarate. Reaction R01082 (L085_07880, fumC), as in step 9 of reaction sequence 3.
6. Fumarate <=> Succinate. Reaction R02164 (sdhA, sdhB, sdhC, sdhD, L085_02285, L085_02290, L085_02295, L085_02300), as in step 8 of reaction sequence 3.
7. Succinate <=> Succinyl-CoA. Reaction R00405 (L085_22275, sucC), as in step 7 of reaction sequence 3.
8. Succinyl-CoA <=> 2-Oxoglutarate. Reaction R01197. No gene is listed for this step.
9. 2-Oxoglutarate <=> Isocitrate. Reaction R00267 (L085_18485), as in step 3 of reaction sequence 3.
10. Isocitrate => cis-Aconitate. Reaction R01900 (L085_15475, L085_07940), as in step 2 of reaction sequence 3.
11. cis-Aconitate => Citrate. Reaction R01325 (L085_15475, L085_07940), as in step 2 of reaction sequence 3.
12. Citrate => (3S)-Citryl-CoA. Reaction R01322. No gene is listed for this step.
13. (3S)-Citryl-CoA => Oxaloacetate + Acetyl-CoA. Reaction R00354. No gene is listed for this step.

Further reactions:
- Acetyl-CoA => Malonyl-CoA. ATP + Acetyl-CoA + HCO3- <=> ADP + Orthophosphate + Malonyl-CoA (R00742, EC 6.4.1.2). Catalysed by acetyl-CoA carboxylase, biotin carboxylase subunit: L085_06325; acetyl-CoA carboxylase carboxyl transferase subunit alpha: L085_09225; acetyl-CoA carboxylase carboxyl transferase subunit beta: L085_11445; acetyl-CoA carboxylase biotin carboxyl carrier protein: L085_06330.
- 3-Hydroxypropionyl-CoA => Propenoyl-CoA. 3-Hydroxypropionyl-CoA <=> Propenoyl-CoA + H2O (R03045, EC 4.2.1.17). Catalysed by 3-hydroxyacyl-CoA dehydrogenase / enoyl-CoA hydratase / 3-hydroxybutyryl-CoA epimerase: fadJ (L085_11255); 3-hydroxyacyl-CoA dehydrogenase / enoyl-CoA hydratase / 3-hydroxybutyryl-CoA epimerase / enoyl-CoA isomerase: fadB (L085_05690).
- Crotonoyl-CoA <=> (S)-3-Hydroxybutanoyl-CoA. (S)-3-Hydroxybutanoyl-CoA <=> Crotonoyl-CoA + H2O (R03026, EC 4.2.1.17). Catalysed by 3-hydroxyacyl-CoA dehydrogenase / enoyl-CoA hydratase / 3-hydroxybutyryl-CoA epimerase: fadJ; 3-hydroxyacyl-CoA dehydrogenase / enoyl-CoA hydratase / 3-hydroxybutyryl-CoA epimerase / enoyl-CoA isomerase: fadB.
- (S)-3-Hydroxybutanoyl-CoA <=> Acetoacetyl-CoA. (S)-3-Hydroxybutanoyl-CoA + NAD+ <=> Acetoacetyl-CoA + NADH + H+ (R01975, EC 1.1.1.35). Catalysed by 3-hydroxyacyl-CoA dehydrogenase / enoyl-CoA hydratase / 3-hydroxybutyryl-CoA epimerase: fadJ; 3-hydroxyacyl-CoA dehydrogenase / enoyl-CoA hydratase / 3-hydroxybutyryl-CoA epimerase / enoyl-CoA isomerase: fadB.
- Acetoacetyl-CoA <=> Acetyl-CoA. 2 Acetyl-CoA <=> CoA + Acetoacetyl-CoA (R00238, EC 2.3.1.9). Catalysed by acetyl-CoA C-acetyltransferase: L085_01405.
- Hydrogen peroxide => Oxygen. 2 Hydrogen peroxide <=> Oxygen + 2 H2O (R00009, EC 1.11.1.6). Catalysed by catalase: L085_11745.
- Glycine => L-Serine. 5,10-Methylenetetrahydrofolate + Glycine + H2O <=> Tetrahydrofolate + L-Serine (R00945, EC 2.1.2.1). Catalysed by glycine hydroxymethyltransferase: glyA (L085_09920).
- (S)-Malate <=> Pyruvate. (S)-Malate + NAD+ <=> Pyruvate + CO2 + NADH + H+ (R00214, EC 1.1.1.38). Catalysed by malate dehydrogenase (oxaloacetate-decarboxylating): L085_20745.
- Acetate => Acetyl-CoA. ATP + Acetate + CoA <=> AMP + Diphosphate + Acetyl-CoA (R00235, EC 6.2.1.1). Catalysed by acetyl-CoA synthetase: L085_02550.
- 10-Formyltetrahydrofolate => 5,10-Methenyltetrahydrofolate. 5,10-Methenyltetrahydrofolate + H2O <=> 10-Formyltetrahydrofolate + H+ (R01655, EC 3.5.4.9). Catalysed by methylenetetrahydrofolate dehydrogenase (NADP+) / methenyltetrahydrofolate cyclohydrolase: L085_22870.
- 5,10-Methenyltetrahydrofolate => 5,10-Methylenetetrahydrofolate. 5,10-Methylenetetrahydrofolate + NADP+ <=> 5,10-Methenyltetrahydrofolate + NADPH (R01220, EC 1.5.1.5). Catalysed by methylenetetrahydrofolate dehydrogenase (NADP+) / methenyltetrahydrofolate cyclohydrolase: L085_22870.
- 5,10-Methylenetetrahydrofolate => 5-Methyltetrahydrofolate. 5-Methyltetrahydrofolate + NAD+ <=> 5,10-Methylenetetrahydrofolate + NADH + H+ (R07168, EC 1.5.1.54). Catalysed by methylenetetrahydrofolate reductase (NADH): metF (L085_03850).
- 3-Oxopropanoate => Acetyl-CoA. 3-Oxopropanoate + CoA + NAD+ <=> Acetyl-CoA + CO2 + NADH + H+ (R00705, EC 1.2.1.18, 1.2.1.27). Catalysed by malonate-semialdehyde dehydrogenase (acetylating) / methylmalonate-semialdehyde dehydrogenase: L085_01295, L085_03345.
- 3-Oxopropanoate => Acetyl-CoA. 3-Oxopropanoate + CoA + NADP+ <=> Acetyl-CoA + CO2 + NADPH + H+ (R00706, EC 1.2.1.18). Catalysed by malonate-semialdehyde dehydrogenase (acetylating) / methylmalonate-semialdehyde dehydrogenase: L085_01295, L085_03345.
- 2-Dehydro-3-deoxy-D-gluconate => 2-Dehydro-3-deoxy-6-phospho-D-gluconate. ATP + 2-Dehydro-3-deoxy-D-gluconate <=> ADP + 2-Dehydro-3-deoxy-6-phospho-D-gluconate (R01541, EC 2.7.1.45). Catalysed by 2-dehydro-3-deoxygluconokinase: L085_03685, L085_04690.
- Oxaloacetate => Phosphoenolpyruvate. ATP + Oxaloacetate <=> ADP + Phosphoenolpyruvate + CO2 (R00341, EC 4.1.1.49). Catalysed by phosphoenolpyruvate carboxykinase (ATP): L085_03120, L085_18205.
- (S)-Malate <=> Pyruvate + CO2. (S)-Malate + NADP+ <=> Pyruvate + CO2 + NADPH + H+ (R00216, EC 1.1.1.40). Catalysed by malate dehydrogenase (oxaloacetate-decarboxylating)(NADP+): L085_10755.
- D-Ribose 5-phosphate <=> 5-Phospho-alpha-D-ribose 1-diphosphate. ATP + D-Ribose 5-phosphate <=> AMP + 5-Phospho-alpha-D-ribose 1-diphosphate (R01049, EC 2.7.6.1). Catalysed by ribose-phosphate pyrophosphokinase: L085_18720.
- 2-Oxoglutarate <=> L-Glutamate. L-Glutamate + NADP+ + H2O <=> 2-Oxoglutarate + Ammonia + NADPH + H+ (R00248, EC 1.4.1.3). Catalysed by glutamate dehydrogenase (NAD(P)+): L085_16395.
- Crotonoyl-CoA => Butanoyl-CoA. Butanoyl-CoA + NAD+ <=> Crotonoyl-CoA + NADH + H+ (R01171, EC 1.3.1.44). Catalysed by enoyl-[acyl-carrier protein] reductase / trans-2-enoyl-CoA reductase (NAD+): L085_18945.
- (S)-3-Hydroxybutanoyl-CoA <=> Acetoacetyl-CoA. (S)-3-Hydroxybutanoyl-CoA + NADP+ <=> Acetoacetyl-CoA + NADPH + H+ (R01976, EC 1.1.1.157). Catalysed by 3-hydroxybutyryl-CoA dehydrogenase: L085_01400, L085_13125, L085_19570.
- 2-Oxoglutarate => Succinyl-CoA. 2-Oxoglutarate + CoA + NAD+ <=> Succinyl-CoA + CO2 + NADH + H+ (R08549, EC 1.2.1.105). Catalysed by 2-oxoglutarate dehydrogenase E1 component: sucA; dihydrolipoyl dehydrogenase: L085_03805, L085_07935; 2-oxoglutarate dehydrogenase E2 component (dihydrolipoamide succinyltransferase): L085_22285.
- alpha-D-Glucose 6-phosphate <=> beta-D-Fructose 6-phosphate (R02740, EC 5.3.1.9). Catalysed by glucose-6-phosphate isomerase: pgi.
- L-Serine => Ammonia + Pyruvate. L-Serine <=> Pyruvate + Ammonia (R00220, EC 4.3.1.17, 4.3.1.19). Catalysed by L-serine dehydratase: L085_14670, L085_20350; threonine dehydratase: L085_03720, L085_04625.
- Ammonia => Carbamoyl phosphate. ATP + Ammonia + HCO3- <=> ADP + Carbamoyl phosphate + H2O (R00150, EC 2.7.2.2). Catalysed by carbamate kinase: L085_22935.
- Formate => CO2. Formate + NAD+ <=> H+ + CO2 + NADH (R00519, EC 1.17.1.9). Catalysed by formate dehydrogenase major subunit: L085_04795, L085_04800; formate dehydrogenase iron-sulfur subunit: L085_04805; formate dehydrogenase subunit gamma: L085_04810.
- D-Gluconic acid => 6-Phospho-D-gluconate. ATP + D-Gluconic acid <=> ADP + 6-Phospho-D-gluconate (R01737, EC 2.7.1.12). Catalysed by gluconokinase: gntK (L085_03270), gntK (L085_05920).
- Formaldehyde => Formate. S-Formylglutathione + H2O <=> Formate + Glutathione (R00527, EC 3.1.2.12). Catalysed by S-formylglutathione hydrolase: L085_20800.
- Formaldehyde => Formate. S-(Hydroxymethyl)glutathione + NAD+ <=> S-Formylglutathione + NADH + H+ (R06983, EC 1.1.1.284). Catalysed by S-(hydroxymethyl)glutathione dehydrogenase / alcohol dehydrogenase: L085_20795.

This pathway is Carbon metabolism - Serratia sp. FS14.
KEGG pathway serf01200
Class: Pathway map

Carbon metabolism is the most basic aspect of life. This map presents an overall view of central carbon metabolism, where the number of carbons is shown for each compound denoted by a circle, excluding a cofactor (CoA, CoM, THF, or THMPT) that is replaced by an asterisk. The map contains carbon utilization pathways of glycolysis (map00010), pentose phosphate pathway (map00030), and citrate cycle (map00020), and six known carbon fixation pathways (map00710 and map00720) as well as some pathways of methane metabolism (map00680). The six carbon fixation pathways are: (1) reductive pentose phosphate cycle (Calvin cycle) in plants and cyanobacteria that perform oxygenic photosynthesis, (2) reductive citrate cycle in photosynthetic green sulfur bacteria and some chemolithoautotrophs, (3) 3-hydroxypropionate bi-cycle in photosynthetic green nonsulfur bacteria, two variants of 4-hydroxybutyrate pathways in Crenarchaeota called (4) hydroxypropionate-hydroxybutyrate cycle and (5) dicarboxylate-hydroxybutyrate cycle, and (6) reductive acetyl-CoA pathway in methanogenic bacteria.

Modules complete in this genome:
- Serine biosynthesis, glycerate-3P => serine (M00020)
- Cysteine biosynthesis, serine => cysteine (M00021)
- Citrate cycle, first carbon oxidation, oxaloacetate => 2-oxoglutarate (M00010)
- Citrate cycle, second carbon oxidation, 2-oxoglutarate => oxaloacetate (M00011)
- Glyoxylate cycle (M00012)
- Glycolysis, core module involving three-carbon compounds (M00002)
- Pentose phosphate pathway (Pentose phosphate cycle) (M00004)
- PRPP biosynthesis, ribose-5P => PRPP (M00005)
- Pentose phosphate pathway, oxidative phase, glucose-6P => ribulose-5P (M00006)
- Glycolysis (Embden-Meyerhof pathway), glucose => pyruvate (M00001)
- Pentose phosphate pathway, non-oxidative phase, fructose-6P => ribose-5P (M00007)
- Entner-Doudoroff pathway, glucose-6P => glyceraldehyde-3P + pyruvate (M00008)
- Citrate cycle (TCA cycle, Krebs cycle) (M00009)
- Glycine cleavage system (M00621)
- Phosphate acetyltransferase-acetate kinase pathway, acetyl-CoA => acetate (M00579)
- CAM (Crassulacean acid metabolism), dark (M00168)
- Pyruvate oxidation, pyruvate => acetyl-CoA (M00307)
- Methylcitrate cycle (M00982)
